blankName (saracardoso/Metabolic_Models): Carnitine shuttle (endoplasmic reticular)
Organism: Homo sapiens
131 reactions and 7 genes.

- CoA + O-acetylcarnitine → acetyl-CoA + L-carnitine in the endoplasmic reticulum. MAR02780 (EC 2.3.1.7), encoded by CRAT. PMID 14598172, 2351134, 6361812, 8132483. Closed in the default model.
- dodecanoylcarnitine [endoplasmic reticulum] + L-carnitine [cytosol] ⇌ dodecanoylcarnitine [cytosol] + L-carnitine [endoplasmic reticulum]. MAR02787, encoded by SLC22A5.
- CoA + dodecanoylcarnitine ⇌ lauroyl-CoA + L-carnitine in the endoplasmic reticulum. MAR02788 (EC 2.3.1.7), encoded by CRAT.
- L-carnitine [cytosol] + tridecanoylcarnitine [endoplasmic reticulum] ⇌ L-carnitine [endoplasmic reticulum] + tridecanoylcarnitine [cytosol]. MAR02789, encoded by SLC22A5.
- CoA + tridecanoylcarnitine ⇌ L-carnitine + tridecanoyl-CoA in the endoplasmic reticulum. MAR02790 (EC 2.3.1.7), encoded by CRAT.
- L-carnitine [cytosol] + tetradecanoylcarnitine [endoplasmic reticulum] ⇌ L-carnitine [endoplasmic reticulum] + tetradecanoylcarnitine [cytosol]. MAR02791, encoded by SLC22A5.
- CoA + tetradecanoylcarnitine ⇌ L-carnitine + myristoyl-CoA in the endoplasmic reticulum. MAR02792 (EC 2.3.1.7), encoded by CRAT.
- L-carnitine [cytosol] + tetradecenoylcarnitine(5) [endoplasmic reticulum] ⇌ L-carnitine [endoplasmic reticulum] + tetradecenoylcarnitine(5) [cytosol]. MAR02793, encoded by SLC22A5.
- (9E)-tetradecenoyl-CoA + L-carnitine ⇌ CoA + tetradecenoylcarnitine(5) in the endoplasmic reticulum. MAR02794 (EC 2.3.1.7), encoded by CRAT.
- L-carnitine [cytosol] + tetradecenoylcarnitine(7) [endoplasmic reticulum] ⇌ L-carnitine [endoplasmic reticulum] + tetradecenoylcarnitine(7) [cytosol]. MAR02795, encoded by SLC22A5.
- (7Z)-tetradecenoyl-CoA + L-carnitine ⇌ CoA + tetradecenoylcarnitine(7) in the endoplasmic reticulum. MAR02796 (EC 2.3.1.7), encoded by CRAT.
- L-carnitine [cytosol] + tetradecenoylcarnitine(9) [endoplasmic reticulum] ⇌ L-carnitine [endoplasmic reticulum] + tetradecenoylcarnitine(9) [cytosol]. MAR02797, encoded by SLC22A5.
- 5-tetradecenoyl-CoA + L-carnitine ⇌ CoA + tetradecenoylcarnitine(9) in the endoplasmic reticulum. MAR02798 (EC 2.3.1.7), encoded by CRAT.
- L-carnitine [cytosol] + pentadecanoylcarnitine [endoplasmic reticulum] ⇌ L-carnitine [endoplasmic reticulum] + pentadecanoylcarnitine [cytosol]. MAR02799, encoded by SLC22A5.
- CoA + pentadecanoylcarnitine ⇌ L-carnitine + pentadecanoyl-CoA in the endoplasmic reticulum. MAR02800 (EC 2.3.1.7), encoded by CRAT.
- L-carnitine [cytosol] + L-palmitoylcarnitine [endoplasmic reticulum] ⇌ L-carnitine [endoplasmic reticulum] + L-palmitoylcarnitine [cytosol]. MAR02801, encoded by SLC22A5. PMID 14598172, 18406340, 6361812, 8132483, 1735445, 1988962, 2351134, 2355017, 7892212, 9399886.
- CoA + L-palmitoylcarnitine ⇌ L-carnitine + palmitoyl-CoA in the endoplasmic reticulum. MAR02803 (EC 2.3.1.7), encoded by CRAT. PMID 1735445, 1988962, 2355017, 6361812, 7892212, 7711730.
- hexadecenoylcarnitine(9) [endoplasmic reticulum] + L-carnitine [cytosol] ⇌ hexadecenoylcarnitine(9) [cytosol] + L-carnitine [endoplasmic reticulum]. MAR02805, encoded by SLC22A5.
- 7-hexadecenoyl-CoA + L-carnitine ⇌ CoA + hexadecenoylcarnitine(9) in the endoplasmic reticulum. MAR02806 (EC 2.3.1.7), encoded by CRAT.
- L-carnitine [cytosol] + palmitoleoyl-carnitine [endoplasmic reticulum] ⇌ L-carnitine [endoplasmic reticulum] + palmitoleoyl-carnitine [cytosol]. MAR02807, encoded by SLC22A5. PMID 14598172, 18406340, 6361812, 8132483, 1735445, 1988962, 2351134, 2355017, 7892212.
- CoA + palmitoleoyl-carnitine ⇌ L-carnitine + palmitoleoyl-CoA in the endoplasmic reticulum. MAR02809 (EC 2.3.1.7), encoded by CRAT. PMID 1735445, 1988962, 2355017, 6361812, 7892212.
- heptadecanoylcarnitine [endoplasmic reticulum] + L-carnitine [cytosol] ⇌ heptadecanoylcarnitine [cytosol] + L-carnitine [endoplasmic reticulum]. MAR02811, encoded by SLC22A5.
- CoA + heptadecanoylcarnitine ⇌ heptadecanoyl-CoA + L-carnitine in the endoplasmic reticulum. MAR02812 (EC 2.3.1.7), encoded by CRAT.
- heptadecenoylcarnitine(7) [endoplasmic reticulum] + L-carnitine [cytosol] ⇌ heptadecenoylcarnitine(7) [cytosol] + L-carnitine [endoplasmic reticulum]. MAR02813, encoded by SLC22A5.
- (10Z)-heptadecenoyl-CoA + L-carnitine ⇌ CoA + heptadecenoylcarnitine(7) in the endoplasmic reticulum. MAR02814 (EC 2.3.1.7), encoded by CRAT.
- heptadecenoylcarnitine(8) [endoplasmic reticulum] + L-carnitine [cytosol] ⇌ heptadecenoylcarnitine(8) [cytosol] + L-carnitine [endoplasmic reticulum]. MAR02815, encoded by SLC22A5.
- 9-heptadecenoyl-CoA + L-carnitine ⇌ CoA + heptadecenoylcarnitine(8) in the endoplasmic reticulum. MAR02816 (EC 2.3.1.7), encoded by CRAT.
- L-carnitine [cytosol] + stearoylcarnitine [endoplasmic reticulum] ⇌ L-carnitine [endoplasmic reticulum] + stearoylcarnitine [cytosol]. MAR02817, encoded by SLC22A5.
- CoA + stearoylcarnitine ⇌ L-carnitine + stearoyl-CoA in the endoplasmic reticulum. MAR02819 (EC 2.3.1.7), encoded by CRAT.
- L-carnitine [cytosol] + octadecenoylcarnitine(5) [endoplasmic reticulum] ⇌ L-carnitine [endoplasmic reticulum] + octadecenoylcarnitine(5) [cytosol]. MAR02821, encoded by SLC22A5.
- (13Z)-octadecenoyl-CoA + L-carnitine ⇌ CoA + octadecenoylcarnitine(5) in the endoplasmic reticulum. MAR02822 (EC 2.3.1.7), encoded by CRAT.
- L-carnitine [cytosol] + octadecenoylcarnitine(7) [endoplasmic reticulum] ⇌ L-carnitine [endoplasmic reticulum] + octadecenoylcarnitine(7) [cytosol]. MAR02823, encoded by SLC22A5.
- CoA + octadecenoylcarnitine(7) ⇌ cis-vaccenoyl-CoA + L-carnitine in the endoplasmic reticulum. MAR02824 (EC 2.3.1.7), encoded by CRAT.
- L-carnitine [endoplasmic reticulum] + L-oleoylcarnitine [cytosol] → L-carnitine [cytosol] + L-oleoylcarnitine [endoplasmic reticulum]. MAR02825, encoded by SLC22A5. PMID 14598172, 18406340, 6361812, 8132483, 1735445, 1988962, 2351134, 2355017, 7892212.
- L-carnitine [cytosol] + O-acetylcarnitine [endoplasmic reticulum] → L-carnitine [endoplasmic reticulum] + O-acetylcarnitine [cytosol]. MAR02778, encoded by SLC22A5. PMID 14598172, 18406340, 6361812, 8132483, 1735445, 1988962, 2351134, 2355017, 7892212. Closed in the default model.
- CoA + L-oleoylcarnitine ⇌ L-carnitine + oleoyl-CoA in the endoplasmic reticulum. MAR02827 (EC 2.3.1.7), encoded by CRAT. PMID 1735445, 1988962, 2355017, 6361812, 7892212.
- (9E)-octadecenoylcarnitine [cytosol] + L-carnitine [endoplasmic reticulum] → (9E)-octadecenoylcarnitine [endoplasmic reticulum] + L-carnitine [cytosol]. MAR02829, encoded by SLC22A5.
- (9E)-octadecenoylcarnitine + CoA → (9E)-octadecenoyl-CoA + L-carnitine in the endoplasmic reticulum. MAR02830 (EC 2.3.1.7), encoded by CRAT.
- L-carnitine [cytosol] + octadecenoylcarnitine(11) [endoplasmic reticulum] ⇌ L-carnitine [endoplasmic reticulum] + octadecenoylcarnitine(11) [cytosol]. MAR02831, encoded by SLC22A5.
- (7Z)-octadecenoyl-CoA + L-carnitine ⇌ CoA + octadecenoylcarnitine(11) in the endoplasmic reticulum. MAR02832 (EC 2.3.1.7), encoded by CRAT.
- (6Z,9Z)-octadecadienoylcarnitine [cytosol] + L-carnitine [endoplasmic reticulum] → (6Z,9Z)-octadecadienoylcarnitine [endoplasmic reticulum] + L-carnitine [cytosol]. MAR02833, encoded by SLC22A5.
- (6Z,9Z)-octadecadienoylcarnitine + CoA → (6Z,9Z)-octadecadienoyl-CoA + L-carnitine in the endoplasmic reticulum. MAR02834 (EC 2.3.1.7), encoded by CRAT.
- L-carnitine [cytosol] + nonadecanoylcarnitine [endoplasmic reticulum] ⇌ L-carnitine [endoplasmic reticulum] + nonadecanoylcarnitine [cytosol]. MAR02835, encoded by SLC22A5.
- CoA + nonadecanoylcarnitine ⇌ L-carnitine + nonadecanoyl-CoA in the endoplasmic reticulum. MAR02836 (EC 2.3.1.7), encoded by CRAT.
- eicosanoylcarnitine [endoplasmic reticulum] + L-carnitine [cytosol] ⇌ eicosanoylcarnitine [cytosol] + L-carnitine [endoplasmic reticulum]. MAR02837, encoded by SLC22A5.
- CoA + eicosanoylcarnitine ⇌ eicosanoyl-CoA + L-carnitine in the endoplasmic reticulum. MAR02838 (EC 2.3.1.7), encoded by CRAT.
- eicosenoylcarnitine(9) [endoplasmic reticulum] + L-carnitine [cytosol] ⇌ eicosenoylcarnitine(9) [cytosol] + L-carnitine [endoplasmic reticulum]. MAR02839, encoded by SLC22A5.
- (11Z)-eicosenoyl-CoA + L-carnitine ⇌ CoA + eicosenoylcarnitine(9) in the endoplasmic reticulum. MAR02840 (EC 2.3.1.7), encoded by CRAT.
- eicosenoylcarnitine(11) [endoplasmic reticulum] + L-carnitine [cytosol] ⇌ eicosenoylcarnitine(11) [cytosol] + L-carnitine [endoplasmic reticulum]. MAR02841, encoded by SLC22A5.
- 9-eicosenoyl-CoA + L-carnitine ⇌ CoA + eicosenoylcarnitine(11) in the endoplasmic reticulum. MAR02842 (EC 2.3.1.7), encoded by CRAT.
- eicosenoylcarnitine(7) [endoplasmic reticulum] + L-carnitine [cytosol] ⇌ eicosenoylcarnitine(7) [cytosol] + L-carnitine [endoplasmic reticulum]. MAR02843, encoded by SLC22A5.
- (13Z)-eicosenoyl-CoA + L-carnitine ⇌ CoA + eicosenoylcarnitine(7) in the endoplasmic reticulum. MAR02844 (EC 2.3.1.7), encoded by CRAT.
- (8Z,11Z)-eicosadienoylcarnitine [cytosol] + L-carnitine [endoplasmic reticulum] ⇌ (8Z,11Z)-eicosadienoylcarnitine [endoplasmic reticulum] + L-carnitine [cytosol]. MAR02845, encoded by SLC22A5.
- (8Z,11Z)-eicosadienoyl-CoA + L-carnitine ⇌ (8Z,11Z)-eicosadienoylcarnitine + CoA in the endoplasmic reticulum. MAR02846 (EC 2.3.1.7), encoded by CRAT.
- L-carnitine [cytosol] + malonyl-carnitin [endoplasmic reticulum] → L-carnitine [endoplasmic reticulum] + malonyl-carnitin [cytosol]. MAR02783, encoded by SLC25A20 or SLC25A29. PMID 14598172, 18406340, 6361812, 8132483, 1735445, 1988962, 2351134, 2355017, 7892212. Closed in the default model.
- (5Z,8Z,11Z)-eicosatrienoylcarnitine [cytosol] + L-carnitine [endoplasmic reticulum] ⇌ (5Z,8Z,11Z)-eicosatrienoylcarnitine [endoplasmic reticulum] + L-carnitine [cytosol]. MAR02847, encoded by SLC22A5.
- (5Z,8Z,11Z)-eicosatrienoyl-CoA + L-carnitine ⇌ (5Z,8Z,11Z)-eicosatrienoylcarnitine + CoA in the endoplasmic reticulum. MAR02848 (EC 2.3.1.7), encoded by CRAT.
- heneicosanoylcarnitine [endoplasmic reticulum] + L-carnitine [cytosol] ⇌ heneicosanoylcarnitine [cytosol] + L-carnitine [endoplasmic reticulum]. MAR02849, encoded by SLC22A5.
- CoA + heneicosanoylcarnitine ⇌ heneicosanoyl-CoA + L-carnitine in the endoplasmic reticulum. MAR02850 (EC 2.3.1.7), encoded by CRAT.
- docosanoylcarnitine [endoplasmic reticulum] + L-carnitine [cytosol] ⇌ docosanoylcarnitine [cytosol] + L-carnitine [endoplasmic reticulum]. MAR02851, encoded by SLC22A5.
- CoA + docosanoylcarnitine ⇌ docosanoyl-CoA + L-carnitine in the endoplasmic reticulum. MAR02852 (EC 2.3.1.7), encoded by CRAT.
- docosenoylcarnitine [endoplasmic reticulum] + L-carnitine [cytosol] ⇌ docosenoylcarnitine [cytosol] + L-carnitine [endoplasmic reticulum]. MAR02853, encoded by SLC22A5.
- (13Z)-docosenoyl-CoA + L-carnitine ⇌ CoA + docosenoylcarnitine in the endoplasmic reticulum. MAR02854 (EC 2.3.1.7), encoded by CRAT.
- docosenoylcarnitine(11) [endoplasmic reticulum] + L-carnitine [cytosol] ⇌ docosenoylcarnitine(11) [cytosol] + L-carnitine [endoplasmic reticulum]. MAR02855, encoded by SLC22A5.
- (11Z)-docosenoyl-CoA + L-carnitine ⇌ CoA + docosenoylcarnitine(11) in the endoplasmic reticulum. MAR02856 (EC 2.3.1.7), encoded by CRAT.
- L-carnitine [cytosol] + octadecatrienoylcarnitine [endoplasmic reticulum] ⇌ L-carnitine [endoplasmic reticulum] + octadecatrienoylcarnitine [cytosol]. MAR02857, encoded by SLC22A5.
- CoA + octadecatrienoylcarnitine ⇌ L-carnitine + linolenoyl-CoA in the endoplasmic reticulum. MAR02859 (EC 2.3.1.7), encoded by CRAT.
- (6Z,9Z,12Z,15Z)-octadecatetraenoylcarnitine [cytosol] + L-carnitine [endoplasmic reticulum] ⇌ (6Z,9Z,12Z,15Z)-octadecatetraenoylcarnitine [endoplasmic reticulum] + L-carnitine [cytosol]. MAR02861, encoded by SLC22A5.
- (6Z,9Z,12Z,15Z)-octadecatetraenoyl-CoA + L-carnitine ⇌ (6Z,9Z,12Z,15Z)-octadecatetraenoylcarnitine + CoA in the endoplasmic reticulum. MAR02862 (EC 2.3.1.7), encoded by CRAT.
- (8Z,11Z,14Z,17Z)-eicosatetraenoylcarnitine [cytosol] + L-carnitine [endoplasmic reticulum] ⇌ (8Z,11Z,14Z,17Z)-eicosatetraenoylcarnitine [endoplasmic reticulum] + L-carnitine [cytosol]. MAR02863, encoded by SLC22A5.
- (8Z,11Z,14Z,17Z)-eicosatetraenoyl-CoA + L-carnitine ⇌ (8Z,11Z,14Z,17Z)-eicosatetraenoylcarnitine + CoA in the endoplasmic reticulum. MAR02864 (EC 2.3.1.7), encoded by CRAT.
- (5Z,8Z,11Z,14Z,17Z)-eicosapentaenoylcarnitine [cytosol] + L-carnitine [endoplasmic reticulum] ⇌ (5Z,8Z,11Z,14Z,17Z)-eicosapentaenoylcarnitine [endoplasmic reticulum] + L-carnitine [cytosol]. MAR02865, encoded by SLC22A5.
- (5Z,8Z,11Z,14Z,17Z)-eicosapentaenoyl-CoA + L-carnitine ⇌ (5Z,8Z,11Z,14Z,17Z)-eicosapentaenoylcarnitine + CoA in the endoplasmic reticulum. MAR02866 (EC 2.3.1.7), encoded by CRAT.
- (7Z,10Z,13Z,16Z,19Z)-docosapentaenoylcarnitine [cytosol] + L-carnitine [endoplasmic reticulum] ⇌ (7Z,10Z,13Z,16Z,19Z)-docosapentaenoylcarnitine [endoplasmic reticulum] + L-carnitine [cytosol]. MAR02867, encoded by SLC22A5.
- (7Z,10Z,13Z,16Z,19Z)-docosapentaenoyl-CoA + L-carnitine ⇌ (7Z,10Z,13Z,16Z,19Z)-docosapentaenoylcarnitine + CoA in the endoplasmic reticulum. MAR02868 (EC 2.3.1.7), encoded by CRAT.
- docosahexaenoylcarnitine [endoplasmic reticulum] + L-carnitine [cytosol] ⇌ docosahexaenoylcarnitine [cytosol] + L-carnitine [endoplasmic reticulum]. MAR02869, encoded by SLC22A5.
- (4Z,7Z,10Z,13Z,16Z,19Z)-docosahexaenoyl-CoA + L-carnitine ⇌ CoA + docosahexaenoylcarnitine in the endoplasmic reticulum. MAR02870 (EC 2.3.1.7), encoded by CRAT.
- (11Z,14Z,17Z)-eicosatrienoylcarnitine [cytosol] + L-carnitine [endoplasmic reticulum] ⇌ (11Z,14Z,17Z)-eicosatrienoylcarnitine [endoplasmic reticulum] + L-carnitine [cytosol]. MAR02871, encoded by SLC22A5.
- (11Z,14Z,17Z)-eicosatrienoyl-CoA + L-carnitine ⇌ (11Z,14Z,17Z)-eicosatrienoylcarnitine + CoA in the endoplasmic reticulum. MAR02872 (EC 2.3.1.7), encoded by CRAT.
- 13,16,19-docosatrienoylcarnitine [cytosol] + L-carnitine [endoplasmic reticulum] ⇌ 13,16,19-docosatrienoylcarnitine [endoplasmic reticulum] + L-carnitine [cytosol]. MAR02873, encoded by SLC22A5.
- 13,16,19-docosatrienoyl-CoA + L-carnitine ⇌ 13,16,19-docosatrienoylcarnitine + CoA in the endoplasmic reticulum. MAR02874 (EC 2.3.1.7), encoded by CRAT.
- 10,13,16,19-docosatetraenoylcarnitine [cytosol] + L-carnitine [endoplasmic reticulum] ⇌ 10,13,16,19-docosatetraenoylcarnitine [endoplasmic reticulum] + L-carnitine [cytosol]. MAR02875, encoded by SLC22A5.
- 10,13,16,19-docosatetraenoyl-CoA + L-carnitine ⇌ 10,13,16,19-docosatetraenoylcarnitine + CoA in the endoplasmic reticulum. MAR02876 (EC 2.3.1.7), encoded by CRAT.
- 12,15,18,21-tetracosatetraenoylcarnitine [cytosol] + L-carnitine [endoplasmic reticulum] ⇌ 12,15,18,21-tetracosatetraenoylcarnitine [endoplasmic reticulum] + L-carnitine [cytosol]. MAR02878, encoded by SLC22A5.
- 12,15,18,21-tetracosatetraenoyl-CoA + L-carnitine ⇌ 12,15,18,21-tetracosatetraenoylcarnitine + CoA in the endoplasmic reticulum. MAR02879 (EC 2.3.1.7), encoded by CRAT.
- L-carnitine [cytosol] + linoleic-carnitine [endoplasmic reticulum] ⇌ L-carnitine [endoplasmic reticulum] + linoleic-carnitine [cytosol]. MAR02880, encoded by SLC22A5.
- CoA + linoleic-carnitine ⇌ L-carnitine + linoleoyl-CoA in the endoplasmic reticulum. MAR02882 (EC 2.3.1.7), encoded by CRAT.
- arachidonyl-carnitine [endoplasmic reticulum] + L-carnitine [cytosol] ⇌ arachidonyl-carnitine [cytosol] + L-carnitine [endoplasmic reticulum]. MAR02892, encoded by SLC22A5.
- arachidonyl-carnitine + CoA ⇌ arachidonyl-CoA + L-carnitine in the endoplasmic reticulum. MAR02894 (EC 2.3.1.7), encoded by CRAT.
- L-carnitine [cytosol] + ocosatetraenoylcarnitine [endoplasmic reticulum] ⇌ L-carnitine [endoplasmic reticulum] + ocosatetraenoylcarnitine [cytosol]. MAR02896, encoded by SLC22A5.
- (7Z,10Z,13Z,16Z)-docosatetraenoyl-CoA + L-carnitine ⇌ CoA + ocosatetraenoylcarnitine in the endoplasmic reticulum. MAR02897 (EC 2.3.1.7), encoded by CRAT.
- (4Z,7Z,10Z,13Z,16Z)-docosapentaenoylcarnitine [cytosol] + L-carnitine [endoplasmic reticulum] ⇌ (4Z,7Z,10Z,13Z,16Z)-docosapentaenoylcarnitine [endoplasmic reticulum] + L-carnitine [cytosol]. MAR02898, encoded by SLC22A5.
- (4Z,7Z,10Z,13Z,16Z)-docosapentaenoyl-CoA + L-carnitine ⇌ (4Z,7Z,10Z,13Z,16Z)-docosapentaenoylcarnitine + CoA in the endoplasmic reticulum. MAR02899 (EC 2.3.1.7), encoded by CRAT.
- gamma-linolenoylcarnitine [endoplasmic reticulum] + L-carnitine [cytosol] → gamma-linolenoylcarnitine [cytosol] + L-carnitine [endoplasmic reticulum]. MAR02884, encoded by SLC22A5. Closed in the default model.
- eicosadienoylcarnitine [endoplasmic reticulum] + L-carnitine [cytosol] ⇌ eicosadienoylcarnitine [cytosol] + L-carnitine [endoplasmic reticulum]. MAR02900, encoded by SLC22A5.
- (11Z,14Z)-eicosadienoyl-CoA + L-carnitine ⇌ CoA + eicosadienoylcarnitine in the endoplasmic reticulum. MAR02901 (EC 2.3.1.7), encoded by CRAT.
- (13Z,16Z)-docosadienoylcarnitine [cytosol] + L-carnitine [endoplasmic reticulum] ⇌ (13Z,16Z)-docosadienoylcarnitine [endoplasmic reticulum] + L-carnitine [cytosol]. MAR02902, encoded by SLC22A5.
- (13Z,16Z)-docosadienoyl-CoA + L-carnitine ⇌ (13Z,16Z)-docosadienoylcarnitine + CoA + H+ in the endoplasmic reticulum. MAR02903 (EC 2.3.1.7), encoded by CRAT.
- eicosatrienoylcarnitine [endoplasmic reticulum] + L-carnitine [cytosol] → eicosatrienoylcarnitine [cytosol] + L-carnitine [endoplasmic reticulum]. MAR02888, encoded by SLC22A5. Closed in the default model.
- 10,13,16-docosatrienoylcarnitine [cytosol] + L-carnitine [endoplasmic reticulum] ⇌ 10,13,16-docosatrienoylcarnitine [endoplasmic reticulum] + L-carnitine [cytosol]. MAR02904, encoded by SLC22A5.
- 10,13,16-docosatrienoyl-CoA + L-carnitine ⇌ 10,13,16-docosatrienoylcarnitine + CoA in the endoplasmic reticulum. MAR02905 (EC 2.3.1.7), encoded by CRAT.
- CoA + tricosanoylcarnitine ⇌ L-carnitine + tricosanoyl-CoA in the cytosol. MAR02906 (EC 2.3.1.21), encoded by CPT1A or CPT1C or CPT1B.
- L-carnitine [cytosol] + tricosanoylcarnitine [endoplasmic reticulum] ⇌ L-carnitine [endoplasmic reticulum] + tricosanoylcarnitine [cytosol]. MAR02907, encoded by SLC22A5.
- CoA + tricosanoylcarnitine ⇌ L-carnitine + tricosanoyl-CoA in the endoplasmic reticulum. MAR02908 (EC 2.3.1.7), encoded by CRAT.
- L-carnitine [cytosol] + tetracosanoylcarnitine [endoplasmic reticulum] ⇌ L-carnitine [endoplasmic reticulum] + tetracosanoylcarnitine [cytosol]. MAR02910, encoded by SLC22A5.
- CoA + tetracosanoylcarnitine ⇌ L-carnitine + tetracosanoyl-CoA in the endoplasmic reticulum. MAR02911 (EC 2.3.1.7), encoded by CRAT.
- (15Z)-tetracosenoylcarnitine [cytosol] + L-carnitine [endoplasmic reticulum] ⇌ (15Z)-tetracosenoylcarnitine [endoplasmic reticulum] + L-carnitine [cytosol]. MAR02913, encoded by SLC22A5.
- (15Z)-tetracosenoyl-CoA + L-carnitine ⇌ (15Z)-tetracosenoylcarnitine + CoA in the endoplasmic reticulum. MAR02914 (EC 2.3.1.7), encoded by CRAT.
- CoA + tetracosanoylcarnitine ⇌ L-carnitine + tetracosanoyl-CoA in the cytosol. MAR02909 (EC 2.3.1.21), encoded by CPT1A or CPT1C or CPT1B.
- (15Z)-tetracosenoyl-CoA + L-carnitine ⇌ (15Z)-tetracosenoylcarnitine + CoA in the cytosol. MAR02912 (EC 2.3.1.21), encoded by CPT1A or CPT1C or CPT1B.
- CoA + hexacosanoylcarnitine ⇌ hexacosanoyl-CoA + L-carnitine in the cytosol. MAR02915 (EC 2.3.1.21), encoded by CPT1A or CPT1C or CPT1B.
- hexacosanoylcarnitine [endoplasmic reticulum] + L-carnitine [cytosol] ⇌ hexacosanoylcarnitine [cytosol] + L-carnitine [endoplasmic reticulum]. MAR02916, encoded by SLC22A5.
- CoA + hexacosanoylcarnitine ⇌ hexacosanoyl-CoA + L-carnitine in the endoplasmic reticulum. MAR02917 (EC 2.3.1.7), encoded by CRAT.
- hexacosenoylcarnitine [endoplasmic reticulum] + L-carnitine [cytosol] ⇌ hexacosenoylcarnitine [cytosol] + L-carnitine [endoplasmic reticulum]. MAR02919, encoded by SLC22A5.
- CoA + hexacosenoylcarnitine ⇌ hexacosenoyl-CoA + L-carnitine in the cytosol. MAR02918 (EC 2.3.1.21), encoded by CPT1A or CPT1C or CPT1B.
- (9Z,12Z,15Z,18Z,21Z)-tetracosapentaenoyl-CoA + L-carnitine ⇌ (9Z,12Z,15Z,18Z,21Z)-tetracosapentaenoylcarnitine + CoA in the cytosol. MAR02921 (EC 2.3.1.21), encoded by CPT1A or CPT1C or CPT1B.
- (9Z,12Z,15Z,18Z,21Z)-tetracosapentaenoylcarnitine [cytosol] + L-carnitine [endoplasmic reticulum] ⇌ (9Z,12Z,15Z,18Z,21Z)-tetracosapentaenoylcarnitine [endoplasmic reticulum] + L-carnitine [cytosol]. MAR02922, encoded by SLC22A5.
- (9Z,12Z,15Z,18Z,21Z)-tetracosapentaenoyl-CoA + L-carnitine ⇌ (9Z,12Z,15Z,18Z,21Z)-tetracosapentaenoylcarnitine + CoA in the endoplasmic reticulum. MAR02923 (EC 2.3.1.7), encoded by CRAT.
- (9Z,12Z,15Z,18Z)-tetracosatetraenoyl-CoA + L-carnitine ⇌ (9Z,12Z,15Z,18Z)-tetracosatetraenoylcarnitine + CoA in the cytosol. MAR02924 (EC 2.3.1.21), encoded by CPT1A or CPT1C or CPT1B.
- (9Z,12Z,15Z,18Z)-tetracosatetraenoylcarnitine [cytosol] + L-carnitine [endoplasmic reticulum] ⇌ (9Z,12Z,15Z,18Z)-tetracosatetraenoylcarnitine [endoplasmic reticulum] + L-carnitine [cytosol]. MAR02925, encoded by SLC22A5.
- (9Z,12Z,15Z,18Z)-tetracosatetraenoyl-CoA + L-carnitine ⇌ (9Z,12Z,15Z,18Z)-tetracosatetraenoylcarnitine + CoA in the endoplasmic reticulum. MAR02926 (EC 2.3.1.7), encoded by CRAT.
- (6Z,9Z,12Z,15Z,18Z)-tetracosapentaenoyl-CoA + L-carnitine ⇌ (6Z,9Z,12Z,15Z,18Z)-tetracosapentaenoylcarnitine + CoA in the cytosol. MAR02927 (EC 2.3.1.21), encoded by CPT1A or CPT1C or CPT1B.
- (6Z,9Z,12Z,15Z,18Z)-tetracosapentaenoylcarnitine [cytosol] + L-carnitine [endoplasmic reticulum] ⇌ (6Z,9Z,12Z,15Z,18Z)-tetracosapentaenoylcarnitine [endoplasmic reticulum] + L-carnitine [cytosol]. MAR02928, encoded by SLC22A5.
- (6Z,9Z,12Z,15Z,18Z)-tetracosapentaenoyl-CoA + L-carnitine ⇌ (6Z,9Z,12Z,15Z,18Z)-tetracosapentaenoylcarnitine + CoA in the endoplasmic reticulum. MAR02929 (EC 2.3.1.7), encoded by CRAT.
- (6Z,9Z,12Z,15Z,18Z,21Z)-tetracosahexaenoyl-CoA + L-carnitine ⇌ (6Z,9Z,12Z,15Z,18Z,21Z)-tetracosahexaenoylcarnitine + CoA in the cytosol. MAR02930 (EC 2.3.1.21), encoded by CPT1A or CPT1C or CPT1B.
- (6Z,9Z,12Z,15Z,18Z,21Z)-tetracosahexaenoylcarnitine [cytosol] + L-carnitine [endoplasmic reticulum] ⇌ (6Z,9Z,12Z,15Z,18Z,21Z)-tetracosahexaenoylcarnitine [endoplasmic reticulum] + L-carnitine [cytosol]. MAR02931, encoded by SLC22A5.
- (6Z,9Z,12Z,15Z,18Z,21Z)-tetracosahexaenoyl-CoA + L-carnitine ⇌ (6Z,9Z,12Z,15Z,18Z,21Z)-tetracosahexaenoylcarnitine + CoA in the endoplasmic reticulum. MAR02932 (EC 2.3.1.7), encoded by CRAT.
- CoA + hexacosenoylcarnitine ⇌ hexacosenoyl-CoA + L-carnitine in the endoplasmic reticulum. MAR02920 (EC 2.3.1.7), encoded by CRAT.
- CoA + malonyl-carnitin → L-carnitine + malonyl-CoA in the endoplasmic reticulum. MAR02785 (EC 2.3.1.7), encoded by CRAT. PMID 1735445, 1988962, 2355017, 6361812, 7892212. Closed in the default model.
- CoA + gamma-linolenoylcarnitine → gamma-linolenoyl-CoA + L-carnitine in the endoplasmic reticulum. MAR02886 (EC 2.3.1.7), encoded by CRAT. Closed in the default model.
- CoA + eicosatrienoylcarnitine → dihomo-gamma-linolenoyl-CoA + L-carnitine in the endoplasmic reticulum. MAR02890 (EC 2.3.1.7), encoded by CRAT. Closed in the default model.